One subsystem of universe_gramneg (cdanielmachado/carveme), a genome-scale metabolic model of an organism or community that the file does not name: 46 reactions.
The model file names no subsystems; reactions are grouped by the subsystem or pathway that their identifiers have in BiGG, VMH, KEGG or MetaCyc, so a group may be only a fragment of its pathway.

reaction | equation | compartment | EC | gene rule | PMID
4-Hydroxy-L-threonine synthase | H2O + O-Phospho-4-hydroxy-L-threonine => 4-Hydroxy-L-threonine + Phosphate | cytosol | - | - | -
CoA:apo-[acyl-carrier-protein] pantetheinephosphotransferase, cytosol | Apoprotein + CoA => Acyl carrier protein + Adenosine 3',5'-bisphosphate + H+ | cytosol | 2.7.8.7 | - | -
Alkaline phosphatase (Dihydroneopterin) | 2-Amino-4-hydroxy-6-(erythro-1,2,3-trihydroxypropyl)dihydropteridine triphosphate + 3 H2O => Dihydroneopterin + 2 H+ + 3 Phosphate | cytosol | - | - | -
Aminopyrimidine aminohydrolase | H2O + Thiamin => 4-Amino-5-hydroxymethyl-2-methylpyrimidine + 4-Methyl-5-(2-hydroxyethyl)-thiazole + H+ | cytosol | - | - | -
Hydroxymethylpyrimidine kinase (ATP) | 4-Amino-5-hydroxymethyl-2-methylpyrimidine + ATP => 4-Amino-2-methyl-5-phosphomethylpyrimidine + ADP + H+ | cytosol | - | - | -
Hydroxyethylthiazole kinase | 4-Methyl-5-(2-hydroxyethyl)-thiazole + ATP => 4-Methyl-5-(2-phosphoethyl)-thiazole + ADP + H+ | cytosol | - | - | -
4-(cytidine 5'-diphospho)-2-C-methyl-D-erythritol kinase | 4-(cytidine 5'-diphospho)-2-C-methyl-D-erythritol + ATP => 2-phospho-4-(cytidine 5'-diphospho)-2-C-methyl-D-erythritol + ADP + H+ | cytosol | - | - | -
Coproporphyrinogen III oxidase | Coproporphyrinogen III + FAD => Coproporphyrin III + FADH2 | cytosol | - | - | -
Coproporphyrin III ferrochelatas | Coproporphyrin III + Fe2+ => Fe-Coproporphyrin III + 2 H+ | cytosol | - | - | -
Fe-coproporphyrin III oxidase/dehydrogenase | 2 S-Adenosyl-L-methionine + Fe-Coproporphyrin III => 2 CO2 + 2 5'-Deoxyadenosine + 4 H+ + 2 L-Methionine + Protoheme | cytosol | - | - | -
Dephospho-CoA kinase | ATP + Dephospho-CoA => ADP + CoA + H+ | cytosol | - | - | -
GTP cyclohydrolase II | GTP + 3 H2O => 2 5 Diamino 6 hydroxy 4 5 phosphoribosylamino pyrimidine + Formate + 2 H+ + Diphosphate | cytosol | - | - | -
ATP:GTP 3'-diphosphotransferase | ATP + GTP => AMP + Guanosine 3'-diphosphate 5'-triphosphate + H+ | cytosol | 2.7.6.5 | - | -
6-hydroxymethyl-dihydropterin pyrophosphokinase | 6-hydroxymethyl dihydropterin + ATP => 6-hydroxymethyl-dihydropterin pyrophosphate + AMP + H+ | cytosol | - | - | -
Lipoate-ATP adenylate transferase | ATP + H+ + Lipoate => Lipoyl-AMP + Diphosphate | cytosol | - | - | -
Mevalonate kinase (atp) | ATP + R Mevalonate => R 5 Phosphomevalonate + ADP + H+ | cytosol | - | - | -
N-(1-amino-1-carboxy-2-ethyl)-glutamic acid Synthase | L-Glutamate + O-Phospho-L-serine => N-(1-amino-1-carboxy-2-ethyl)-glutamic acid + Phosphate + H+ | cytosol | - | - | -
DAPAS | H2O + N-(1-amino-1-carboxy-2-ethyl)-glutamic acid + NAD+ => 2,3-diaminopropionate + 2-Oxoglutarate + H+ + NADH | cytosol | - | - | -
Citryl-L2,3-diamino-propionic acid Synthase | 2,3-diaminopropionate + ATP + Citrate + H+ => ADP + Citryl-L2,3-diamino-propionic acid + Phosphate | cytosol | - | - | -
Citryl-L2,3-diamino-propionic acid decarboxylase | Citryl-L2,3-diamino-propionic acid => Citrl-diaminoethane + CO2 | cytosol | - | - | -
L-2,3-diaminopropionyl-citryl-diaminoethane Synthase | ATP + Citrate + Citrl-diaminoethane + H2O => AMP + H+ + L-2,3-diaminopropionyl-citryl-diaminoethane + Diphosphate | cytosol | - | - | -
Staphyloferrin B Synthase | 2-Oxoglutarate + ATP + H2O + L-2,3-diaminopropionyl-citryl-diaminoethane => AMP + H+ + Diphosphate + Staphyloferrin B | cytosol | - | - | -
NAD kinase | ATP + NAD+ => ADP + NADP+ + H+ | cytosol | - | - | -
Nicotinamide ribonucleotide phosphohydrolase | H2O + NMN => Phosphate + N Ribosylnicotinamide | cytosol | - | - | -
Purine-nucleoside phosphorylase | Phosphate + N Ribosylnicotinamide <=> Nicotinamide + Alpha-D-Ribose 1-phosphate + H+ | cytosol | - | - | -
Nucleotide phosphatase | Nicotinate D-ribonucleoside + Phosphate <=> Nicotinate + Alpha-D-Ribose 1-phosphate + H+ | cytosol | - | - | -
Pantothenate synthase | Beta-Alanine + ATP + (R)-Pantoate => AMP + (R)-Pantothenate + Diphosphate + H+ | cytosol | - | - | -
Pantothenate kinase | ATP + (R)-Pantothenate => D-4'-Phosphopantothenate + ADP + H+ | cytosol | - | - | -
Phosphopantothenate-cysteine ligase | D-4'-Phosphopantothenate + CTP + L-Cysteine => N-((R)-4-Phosphopantothenoyl)-L-cysteine + CMP + Diphosphate + H+ | cytosol | - | - | -
Pyridoxal kinase | ATP + Pyridoxal => ADP + Pyridoxal 5'-phosphate + H+ | cytosol | - | - | -
Riboflavin kinase | ATP + Riboflavin C17H20N4O6 => ADP + FMN C17H19N4O9P + H+ | cytosol | - | - | -
FMN adenylyltransferase | ATP + FMN C17H19N4O9P + H+ => FAD + Diphosphate | cytosol | - | - | -
Riboflavin synthase | 4-(1-D-Ribitylamino)-5-aminouracil + 3,4-dihydroxy-2-butanone 4-phosphate => 6,7-Dimethyl-8-(1-D-ribityl)lumazine + 2 H2O + Phosphate | cytosol | - | - | -
Staphyloferrin A Mediated Iron Acquisition | Fe2+ + Staphyloferrin A <=> Iron bound extracellular staphyloferrin A | extracellular space | - | - | -
Staphyloferrin B Mediated Iron Acquisition | Fe2+ + Staphyloferrin B <=> Iron bound extracellular staphyloferrin B | extracellular space | - | - | -
Superoxide dismutase | 2 Superoxide anion + 2 H+ => Hydrogen peroxide + O2 | cytosol | - | - | -
O-succinylbenzoate-CoA ligase | ATP + CoA + O-Succinylbenzoate => AMP + Diphosphate + O-Succinylbenzoyl-CoA | cytosol | - | - | -
Hydrogen peroxide reductase (thioredoxin) | Hydrogen peroxide + Reduced thioredoxin => 2 H2O + Oxidized thioredoxin | cytosol | 1.11.1.15, 1.11.1.16 | - | -
Thiazole phosphate synthesis | ATP + L-Cysteine + 1-deoxy-D-xylulose 5-phosphate + L-Tyrosine => 4-Hydroxy-benzyl alcohol + 4-Methyl-5-(2-phosphoethyl)-thiazole + L-Alanine + AMP + CO2 + H2O + Diphosphate + H+ | cytosol | - | - | -
Thiamine diphosphokinase | ATP + Thiamin => AMP + Thiamine diphosphate + H+ | cytosol | - | - | -
Uroporphyrinogen methyltransferase | 2 S-Adenosyl-L-methionine + Uroporphyrinogen III => 2 S-Adenosyl-L-homocysteine + Dihydrosirohydrochlorin + H+ | cytosol | - | - | -
Glycine-cleavage complex | GcvH N6-(lipoyl)lysine + Glycine + H+ => CO2 + S-Aminomethyldihydrolipoylprotein (gcvH) | cytosol | - | - | -
Glycine cleavage complex | S-Aminomethyldihydrolipoylprotein (gcvH) + 5,6,7,8-Tetrahydrofolate => Dihydrolipolprotein (gcvH) + 5,10-Methylenetetrahydrofolate + Ammonium | cytosol | - | - | -
Glycine-cleavage complex | Dihydrolipolprotein (gcvH) + NAD+ <=> GcvH N6-(lipoyl)lysine + H+ + NADH | cytosol | - | - | -
GcvH-L complex ADP ribosylation | N-Lipoyl gcvh-L protein + NAD+ => N-Lipoyl ADP-ribose gcvh-L protein + Nicotinamide | cytosol | - | - | -
GcvH-L complex reverse ADP ribosylation | N-Lipoyl ADP-ribose gcvh-L protein + H2O => ADPribose + N-Lipoyl gcvh-L protein + H+ | cytosol | - | - | -

Subsystem: Cofactor and Prosthetic Group Metabolism